Other Amino Acid Metabolism in an organism or community that the file does not name
Subsystem of SRR9274689.asm1 (Gibbons-Lab/2021_microbiome_course_data), a genome-scale metabolic model of an organism or community that the file does not name. It holds 3 reactions and 2 genes.
The model file names no subsystems; reactions are grouped by the subsystem or pathway that their identifiers have in BiGG, VMH, KEGG or MetaCyc, so a group may be only a fragment of its pathway.

1. Amidase, EC 3.5.1.4
   Acetamide + H2O → Acetate + Ammonium  (cytosol)
   Genes: k141_164_10

2. Choline dehydrogenase, EC 1.1.1.1
   Choline + NAD+ → Betaine aldehyde + H+ + NADH  (cytosol)
   Genes: k141_19_27

3. NH4OH dissociation
   H+ + Ammonium hydroxide ⇌ H2O + Ammonium  (cytosol)

Genes: k141_164_10, k141_19_27